A KEGG organism pathway
Organism: Pseudoalteromonas sp. MM1 (Prokaryotes > Bacteria > other Gammaproteobacteria > Pseudoalteromonas)
Genes are placed on KEGG's reference pathway by orthology. The organism may not use every step.

## Reactions
  3-Hydroxy-3-(4-methylpent-3-en-1-yl)glutaryl-CoA => 7-Methyl-3-oxo-6-octenoyl-CoA. 3-Hydroxy-3-(4-methylpent-3-en-1-yl)glutaryl-CoA <=> 7-Methyl-3-oxo-6-octenoyl-CoA + Acetate (R08090, EC 4.1.3.4). Catalysed by hydroxymethylglutaryl-CoA lyase: PspMM1_15420.
  7-Methyl-3-oxo-6-octenoyl-CoA => 5-Methylhex-4-enoyl-CoA. 7-Methyl-3-oxo-6-octenoyl-CoA + CoA <=> 5-Methylhex-4-enoyl-CoA + Acetyl-CoA (R08091, EC 2.3.1.16). Catalysed by acetyl-CoA acyltransferase: fadA (PspMM1_00100), fadI (PspMM1_10350).
  (2E)-5-Methylhexa-2,4-dienoyl-CoA => 3-Hydroxy-5-methylhex-4-enoyl-CoA. (2E)-5-Methylhexa-2,4-dienoyl-CoA + H2O <=> 3-Hydroxy-5-methylhex-4-enoyl-CoA (R08093, EC 4.2.1.17). Catalysed by 3-hydroxyacyl-CoA dehydrogenase / enoyl-CoA hydratase / 3-hydroxybutyryl-CoA epimerase: fadJ (PspMM1_10360); 3-hydroxyacyl-CoA dehydrogenase / enoyl-CoA hydratase / 3-hydroxybutyryl-CoA epimerase / enoyl-CoA isomerase: fadB (PspMM1_00110).
  3-Hydroxy-5-methylhex-4-enoyl-CoA => 5-Methyl-3-oxo-4-hexenoyl-CoA. 3-Hydroxy-5-methylhex-4-enoyl-CoA + NAD+ <=> 5-Methyl-3-oxo-4-hexenoyl-CoA + NADH + H+ (R08094, EC 1.1.1.35). Catalysed by 3-hydroxyacyl-CoA dehydrogenase / enoyl-CoA hydratase / 3-hydroxybutyryl-CoA epimerase: fadJ; 3-hydroxyacyl-CoA dehydrogenase / enoyl-CoA hydratase / 3-hydroxybutyryl-CoA epimerase / enoyl-CoA isomerase: fadB.
  5-Methyl-3-oxo-4-hexenoyl-CoA => 3-Methylcrotonyl-CoA. 5-Methyl-3-oxo-4-hexenoyl-CoA + CoA <=> 3-Methylcrotonyl-CoA + Acetyl-CoA (R08095, EC 2.3.1.16). Catalysed by acetyl-CoA acyltransferase: fadA, fadI.
  cis-2-Methyl-5-isopropylhexa-2,5-dienoyl-CoA => 3-Hydroxy-2,6-dimethyl-5-methylene-heptanoyl-CoA. cis-2-Methyl-5-isopropylhexa-2,5-dienoyl-CoA + H2O <=> 3-Hydroxy-2,6-dimethyl-5-methylene-heptanoyl-CoA (R06411, EC 4.2.1.17). Catalysed by 3-hydroxyacyl-CoA dehydrogenase / enoyl-CoA hydratase / 3-hydroxybutyryl-CoA epimerase: fadJ; 3-hydroxyacyl-CoA dehydrogenase / enoyl-CoA hydratase / 3-hydroxybutyryl-CoA epimerase / enoyl-CoA isomerase: fadB.
  trans-2-Methyl-5-isopropylhexa-2,5-dienoyl-CoA => 3-Hydroxy-2,6-dimethyl-5-methylene-heptanoyl-CoA. trans-2-Methyl-5-isopropylhexa-2,5-dienoyl-CoA + H2O <=> 3-Hydroxy-2,6-dimethyl-5-methylene-heptanoyl-CoA (R06412, EC 4.2.1.17). Catalysed by 3-hydroxyacyl-CoA dehydrogenase / enoyl-CoA hydratase / 3-hydroxybutyryl-CoA epimerase: fadJ; 3-hydroxyacyl-CoA dehydrogenase / enoyl-CoA hydratase / 3-hydroxybutyryl-CoA epimerase / enoyl-CoA isomerase: fadB.

This pathway is Pinene, camphor and geraniol degradation - Pseudoalteromonas sp. MM1.
KEGG pathway psmm00907
Class: Metabolism > Metabolism of terpenoids and polyketides
